One subsystem of metaCyc (sthiele/pyasp), a genome-scale metabolic model of an organism or community that the file does not name: 5 reactions.
The model file names no subsystems; reactions are grouped by the subsystem or pathway that their identifiers have in BiGG, VMH, KEGG or MetaCyc, so a group may be only a fragment of its pathway.

reaction | equation | compartment | EC | gene rule | PMID
RXN-8947 | H+: H + (S)-1-pyrroline-5-carboxylate: C5H6NO2 + malonyl-CoA: C24H33N7O19P3S + H2O: H2O ⇌ (2S,5S)-carboxymethylproline: C7H10NO4 + coenzyme A: C21H32N7O16P3S + CO2: CO2 | CCO-CYTOSOL | - | - | -
(3S,5S)-carbapenam-3-carboxylate,2-oxoglutarate:oxygen oxidoreductase (dehydrating) | (3S,5S)-carbapenam: C7H8NO3 + 2-oxoglutarate: C5H4O5 + oxygen: O2 ⇌ (5R)-carbapenem: C7H6NO3 + succinate: C4H4O4 + CO2: CO2 + H2O: H2O | CCO-CYTOSOL | - | - | -
RXN-8952 | (3S,5R)-carbapenam: C7H8NO3 ⇌ 2 H+: H + (5R)-carbapenem: C7H6NO3 | CCO-CYTOSOL | - | - | -
(2S,5S)-5-carboxymethylproline cyclo-ligase (AMP-forming) | (2S,5S)-carboxymethylproline: C7H10NO4 + ATP: C10H13N5O13P3 ⇌ 2 H+: H + (3S,5S)-carbapenam: C7H8NO3 + AMP: C10H12N5O7P + diphosphate: HO7P2 | CCO-CYTOSOL | - | - | -
RXN-8950 | (3S,5S)-carbapenam: C7H8NO3 ⇌ (3S,5R)-carbapenam: C7H8NO3 | CCO-CYTOSOL | - | - | -

Subsystem: (5R)-carbapenem carboxylate biosynthesis